Lactobacillus silagei JCM 19001 (Tjmoutinho/Lactobacillus): Exchange and demand reactions
Organism: Secundilactobacillus silagei JCM 19001
102 reactions.

Boundary reactions, extracellular, both ways: H+; L-methionine R-oxide; Pb; Glycine; L-alanylglycine; ala-L-Thr-L; ala-L-glu-L; Salicin; Cd2+; GLUM; D-Fructose; H2O; Cu2+; L-Arabinose; D-Mannitol; Cys-Gly; GLCN; NH3; L-Arginine; Ornithine; Ni2+; Fe2+; Maltose; Glycerol; Gly-Met; Phosphate; L-Methionine; Choline sulfate; Zn2+; Choline; ala-L-asp-L; Sucrose; Dulcose; Gly-Phe; D-Serine; L-Serine; Xylose; D-Methionine; L-Aspartate; N-Acetyl-D-glucosamine; Butyro-betaine; Gly-Cys; Ursin; XAN; Gly-Gln; Allantoin; Riboflavin; Sorbitol; D-Alanine; Galactose; L-Malate; 2-Oxoglutarate; Cytosine; Mg; D-Mannose; Thiamin; L-Lysine; BET; Gly-Tyr; fe3; Na+; Mn2+; Co2+; ARSENOBETAINE; L-Methionine S-oxide; Hg2+; Ala-Leu; gly-asp-L; D-Glucose; TRHL; L-Glutamate; HYXN; crotonobetaine; gly-pro-L; Gly-Leu; BIOT; O2; gly-glu-L; Ala-Gln; Uracil; L-Glutamine; met-L-ala-L; gly-asn-L; K+; Ala-His; CO2; Ca2+; L-Valine; ocdca; L-Isoleucine; Sulfate; Cl-; Heme; Cobinamide; L-Tryptophan; Spermidine; Folate; PAN; Nicotinamide ribonucleotide; CoA; Menaquinone 7.

Boundary reactions, cytosol, both ways: Biomass.